Peptidoglycan biosynthesis in Synechocystis sp. PCC 6803
Subsystem of Synechocystis sp. PCC 6803 (matthiaskoenig/cy3sbml), a genome-scale metabolic model of Synechocystis sp. PCC 6803. It holds 3 reactions and 3 genes.
The model file names no subsystems; reactions are grouped by the subsystem or pathway that their identifiers have in BiGG, VMH, KEGG or MetaCyc, so a group may be only a fragment of its pathway.

1. Peptidoglycan subunit synthesis Synechocystis sp. PCC6803 (PPTGS_Syn)
   Undecaprenyl-diphospho-N-acetylmuramoyl-(N-acetylglucosamine)-L-ala-D-glu-meso-2,6-diaminopimeloyl-D-ala-D-ala -> Undecaprenyl diphosphate + H+ + Peptidoglycan subunit of Synechocystis sp. PCC8603  (cytosol)
   Genes: ftsI

2. Flypase (PPTGF_Syn)
   Peptidoglycan subunit of Synechocystis sp. PCC8603 [cytosol] -> Peptidoglycan subunit of Synechocystis sp. PCC8603 [periplasm]
   Genes: slr0488

3. UDP-N-acetylmuramoyl-L-alanyl-D-glutamyl-L-lysyl-D-alanyl-D-alanine synthetase (gamma-glutamate) (UGLDDS2_1)
   ATP + Reduced ferredoxin + D-Alanyl-D-alanine + UDP-N-acetylmuramoyl-L-alanyl-gamma-D-glutamyl-L-lysine -> UDP-N-acetylmuramoyl-L-alanyl-gamma-D-glutamyl-L-lysyl-D-alanyl-D-alanine + Oxidized ferredoxin + ADP + Phosphate  (cytosol)
   Genes: murF